Pathway: Biosynthesis of nucleotide sugars - Ornithinimicrobium pulveris Y1847
KEGG pathway opu01250
Organism: Ornithinimicrobium pulveris Y1847
Derived from the reference map by orthology, which does not show that the pathway is active here.
Only part of this genome's gene assignments is listed here.
Class: Pathway map

## UDP-GlcNAc biosynthesis, prokaryotes, Fru-6P => UDP-GlcNAc (module M00909, complete in this genome)
1) D-Fructose 6-phosphate => D-Glucosamine 6-phosphate. Reaction R00768.
2) D-Glucosamine 6-phosphate => alpha-D-Glucosamine 1-phosphate. Reaction R02060.
3) alpha-D-Glucosamine 1-phosphate => N-Acetyl-alpha-D-glucosamine 1-phosphate. Acetyl-CoA + alpha-D-Glucosamine 1-phosphate <=> CoA + N-Acetyl-alpha-D-glucosamine 1-phosphate (R05332, EC 2.3.1.157). Catalysed by bifunctional UDP-N-acetylglucosamine pyrophosphorylase / glucosamine-1-phosphate N-acetyltransferase: glmU (ACQBAT_03045).
4) N-Acetyl-alpha-D-glucosamine 1-phosphate => UDP-N-acetyl-alpha-D-glucosamine. UTP + N-Acetyl-alpha-D-glucosamine 1-phosphate <=> Diphosphate + UDP-N-acetyl-alpha-D-glucosamine (R00416, EC 2.7.7.23). Catalysed by bifunctional UDP-N-acetylglucosamine pyrophosphorylase / glucosamine-1-phosphate N-acetyltransferase: glmU.

## UDP-Glc biosynthesis, Glc => UDP-Glc (module M00549, partly present)
1) alpha-D-Glucose => alpha-D-Glucose 6-phosphate. Polyphosphate + alpha-D-Glucose <=> Polyphosphate + alpha-D-Glucose 6-phosphate (R02189, EC 2.7.1.63). Catalysed by polyphosphate glucokinase: ppgK (ACQBAT_09255).
2) alpha-D-Glucose 6-phosphate => D-Glucose 1-phosphate. D-Glucose 1-phosphate <=> alpha-D-Glucose 6-phosphate (R00959, EC 5.4.2.2). Catalysed by phosphoglucomutase: pgm (ACQBAT_03610).
3) D-Glucose 1-phosphate => UDP-glucose. Reaction R00289.

## Further reactions
- UDP-glucose <=> UDP-alpha-D-galactose (R00291, EC 5.1.3.2). Catalysed by UDP-glucose 4-epimerase: galE (ACQBAT_01155).

## Modules complete in this genome
- UDP-GlcNAc biosynthesis, prokaryotes, Fru-6P => UDP-GlcNAc (M00909)
- UDP-MurNAc biosynthesis, Fru-6P => UDP-MurNAc (M00995)
